Pathway: Peptidoglycan biosynthesis - Granulicella sp. 5B5
KEGG pathway grb00550
Organism: Granulicella sp. 5B5 (Prokaryotes > Bacteria > Acidobacteriota > Granulicella)
Genes are placed on KEGG's reference pathway by orthology. The organism may not use every step.
Only part of this genome's gene assignments is listed here.
Class: Metabolism > Glycan biosynthesis and metabolism

[Reactions]
UDP-N-acetyl-alpha-D-glucosamine => UDP-N-acetyl-3-(1-carboxyvinyl)-D-glucosamine. Phosphoenolpyruvate + UDP-N-acetyl-alpha-D-glucosamine <=> UDP-N-acetyl-3-(1-carboxyvinyl)-D-glucosamine + Orthophosphate (R00660, EC 2.5.1.7). Catalysed by UDP-N-acetylglucosamine 1-carboxyvinyltransferase: murA (GOB94_02260).
UDP-N-acetyl-3-(1-carboxyvinyl)-D-glucosamine => UDP-N-acetylmuramate. UDP-N-acetylmuramate + NAD+ <=> UDP-N-acetyl-3-(1-carboxyvinyl)-D-glucosamine + NADH + H+ (R03191, EC 1.3.1.98). Catalysed by UDP-N-acetylmuramate dehydrogenase: GOB94_00825.
UDP-N-acetylmuramate => UDP-N-acetylmuramoyl-L-alanine. ATP + UDP-N-acetylmuramate + L-Alanine <=> ADP + Orthophosphate + UDP-N-acetylmuramoyl-L-alanine (R03193, EC 6.3.2.8). Catalysed by UDP-N-acetylmuramate--alanine ligase: GOB94_04990.
UDP-N-acetylmuramoyl-L-alanine => UDP-N-acetylmuramoyl-L-alanyl-D-glutamate. ATP + UDP-N-acetylmuramoyl-L-alanine + D-Glutamate <=> ADP + Orthophosphate + UDP-N-acetylmuramoyl-L-alanyl-D-glutamate (R02783, EC 6.3.2.9). Catalysed by UDP-N-acetylmuramoylalanine--D-glutamate ligase: murD (GOB94_05015).
UDP-N-acetylmuramoyl-L-alanyl-gamma-D-glutamyl-L-lysine + D-Alanyl-D-alanine => UDPMurNAc(oyl-L-Ala-D-gamma-Glu-L-Lys-D-Ala-D-Ala). ATP + UDP-N-acetylmuramoyl-L-alanyl-gamma-D-glutamyl-L-lysine + D-Alanyl-D-alanine <=> ADP + Orthophosphate + UDPMurNAc(oyl-L-Ala-D-gamma-Glu-L-Lys-D-Ala-D-Ala) (R04573, EC 6.3.2.10). Catalysed by UDP-N-acetylmuramoyl-tripeptide--D-alanyl-D-alanine ligase: murF (GOB94_05025).
UDPMurNAc(oyl-L-Ala-D-gamma-Glu-L-Lys-D-Ala-D-Ala) + di-trans,poly-cis-Undecaprenyl phosphate => MurAc(oyl-L-Ala-D-gamma-Glu-L-Lys-D-Ala-D-Ala)-diphospho-undecaprenol. UDPMurNAc(oyl-L-Ala-D-gamma-Glu-L-Lys-D-Ala-D-Ala) + di-trans,poly-cis-Undecaprenyl phosphate <=> UMP + MurAc(oyl-L-Ala-D-gamma-Glu-L-Lys-D-Ala-D-Ala)-diphospho-undecaprenol (R05629, EC 2.7.8.13). Catalysed by phospho-N-acetylmuramoyl-pentapeptide-transferase: GOB94_05020.
UDP-N-acetylmuramoyl-L-alanyl-D-glutamate => UDP-N-acetylmuramoyl-L-alanyl-gamma-D-glutamyl-meso-2,6-diaminopimelate. ATP + UDP-N-acetylmuramoyl-L-alanyl-D-glutamate + meso-2,6-Diaminoheptanedioate <=> ADP + Orthophosphate + UDP-N-acetylmuramoyl-L-alanyl-gamma-D-glutamyl-meso-2,6-diaminopimelate (R02788, EC 6.3.2.13). Catalysed by UDP-N-acetylmuramoyl-L-alanyl-D-glutamate--2,6-diaminopimelate ligase: GOB94_05030.
UDP-N-acetylmuramoyl-L-alanyl-gamma-D-glutamyl-meso-2,6-diaminopimelate + D-Alanyl-D-alanine => UDP-N-acetylmuramoyl-L-alanyl-D-glutamyl-6-carboxy-L-lysyl-D-alanyl-D-alanine. ATP + UDP-N-acetylmuramoyl-L-alanyl-gamma-D-glutamyl-meso-2,6-diaminopimelate + D-Alanyl-D-alanine <=> ADP + Orthophosphate + UDP-N-acetylmuramoyl-L-alanyl-D-glutamyl-6-carboxy-L-lysyl-D-alanyl-D-alanine (R04617, EC 6.3.2.10). Catalysed by UDP-N-acetylmuramoyl-tripeptide--D-alanyl-D-alanine ligase: murF.
UDP-N-acetylmuramoyl-L-alanyl-D-glutamyl-6-carboxy-L-lysyl-D-alanyl-D-alanine + di-trans,poly-cis-Undecaprenyl phosphate => Undecaprenyl-diphospho-N-acetylmuramoyl-L-alanyl-D-glutamyl-meso-2,6-diaminopimeloyl-D-alanyl-D-alanine. UDP-N-acetylmuramoyl-L-alanyl-D-glutamyl-6-carboxy-L-lysyl-D-alanyl-D-alanine + di-trans,poly-cis-Undecaprenyl phosphate <=> UMP + Undecaprenyl-diphospho-N-acetylmuramoyl-L-alanyl-D-glutamyl-meso-2,6-diaminopimeloyl-D-alanyl-D-alanine (R05630, EC 2.7.8.13). Catalysed by phospho-N-acetylmuramoyl-pentapeptide-transferase: GOB94_05020.
UDP-N-acetyl-3-(1-carboxyvinyl)-D-glucosamine => UDP-N-acetylmuramate. UDP-N-acetylmuramate + NADP+ <=> UDP-N-acetyl-3-(1-carboxyvinyl)-D-glucosamine + NADPH + H+ (R03192, EC 1.3.1.98). Catalysed by UDP-N-acetylmuramate dehydrogenase: GOB94_00825.
D-Alanine <=> D-Alanyl-D-alanine. ATP + 2 D-Alanine <=> ADP + Orthophosphate + D-Alanyl-D-alanine (R01150, EC 6.3.2.4). Catalysed by D-alanine-D-alanine ligase: GOB94_08970.
trans,trans-Farnesyl diphosphate => di-trans,poly-cis-Undecaprenyl diphosphate. trans,trans-Farnesyl diphosphate + 8 Isopentenyl diphosphate <=> di-trans,poly-cis-Undecaprenyl diphosphate + 8 Diphosphate (R06447, EC 2.5.1.31). Catalysed by undecaprenyl diphosphate synthase: uppS (GOB94_04845).
di-trans,poly-cis-Undecaprenyl diphosphate => di-trans,poly-cis-Undecaprenyl phosphate. di-trans,poly-cis-Undecaprenyl diphosphate + H2O <=> di-trans,poly-cis-Undecaprenyl phosphate + Orthophosphate (R05627, EC 3.6.1.27). Catalysed by undecaprenyl-diphosphatase: GOB94_11590.

[Other genes on the map]
ftsW (GOB94_05010): putative lipid II flippase FtsW [K03588; EC 2.4.99.28]
mrdA (GOB94_12725): penicillin-binding protein 2 [K05515; EC 3.4.16.4]
rodA (GOB94_12730): rod shape-determining protein RodA [K05837; EC 2.4.99.28]
